AGORA 1.03 Methyloversatilis universalis FAM5: Reactions with no subsystem
Organism: Methyloversatilis universalis FAM5
25 reactions and 51 genes.

1. ATP synthase (four protons for one ATP)
   ADP [cytosol] + 4 H+ [extracellular space] + phosphate [cytosol] -> ATP [cytosol] + H2O [cytosol] + 3 H+ [cytosol]
   Genes: 1000565.3.peg.3149 and 1000565.3.peg.3150 and 1000565.3.peg.3151 and 1000565.3.peg.3152 and 1000565.3.peg.3153 and 1000565.3.peg.3154 and 1000565.3.peg.3155 and 1000565.3.peg.3156

2. cytochrome oxidase bd (ubiquinol-8: 2 protons)
   2 H+ [cytosol] + 0.5 O2 [cytosol] + Ubiquinol-8 [cytosol] -> H2O [cytosol] + 2 H+ [extracellular space] + Ubiquinone-8 [cytosol]
   Genes: 1000565.3.peg.1402 and 1000565.3.peg.1403 and 1000565.3.peg.1404

3. FMNH2-dependent monooxygenase, EC 1.14.14.5
   Reduced FMN + Isethionic acid + O2 -> FMN + glycolaldehyde + H2O + H+ + Sulfite  (cytosol)
   Genes: g.3.peg.3763 or g.3.peg.405 or g.3.peg.3285 or g.3.peg.3213 or g.3.peg.3617 or g.3.peg.3589 or g.3.peg.3051

4. FMNH2-dependent monooxygenase (methanesulfonate), EC 1.14.14.34, 1.14.14.5, 1.14.14.
   Reduced FMN + methanesulfonate + O2 -> formaldehyde + FMN + H2O + H+ + Sulfite  (cytosol)
   Genes: g.3.peg.3051 or g.3.peg.3617 or g.3.peg.3589 or g.3.peg.3285 or g.3.peg.3213 or g.3.peg.405 or g.3.peg.3763

5. FMNH2-dependent monooxygenase (ethanesulfonate)
   ethanesulfonate + Reduced FMN + O2 -> acetaldehyde + FMN + H2O + H+ + Sulfite  (cytosol)
   Genes: g.3.peg.3763 or g.3.peg.405 or g.3.peg.3213 or g.3.peg.3285 or g.3.peg.3051 or g.3.peg.3589 or g.3.peg.3617

6. FMNH2-dependent monooxygenase (butanesulfonate), EC 1.14.14.5
   butanesulfonate + Reduced FMN + O2 -> Butanal + FMN + H2O + H+ + Sulfite  (cytosol)
   Genes: g.3.peg.3285 or g.3.peg.3213 or g.3.peg.3589 or g.3.peg.3617 or g.3.peg.3051 or g.3.peg.3763 or g.3.peg.405

7. FMN-dependent monooxygenase (hexanesulfonate)
   Reduced FMN + hexanesulfonate + O2 -> FMN + H2O + H+ + hexanal + Sulfite  (cytosol)
   Genes: g.3.peg.3763 or g.3.peg.405 or g.3.peg.3285 or g.3.peg.3213 or g.3.peg.3051 or g.3.peg.3589 or g.3.peg.3617

8. FMNH2-dependent monooxygenase (sulfoacetate)
   Reduced FMN + O2 + sulfoacetate -> FMN + glyoxylate + H2O + H+ + Sulfite  (cytosol)
   Genes: g.3.peg.3051 or g.3.peg.3617 or g.3.peg.3589 or g.3.peg.3213 or g.3.peg.3285 or g.3.peg.405 or g.3.peg.3763

9. ferredoxin oxidoreductase
   Reduced ferredoxin + NADP+ <-> Oxidized ferredoxin + H+ + NADPH  (cytosol)
   Genes: ((g.3.peg.147)) or ((g.3.peg.1688))

10. hydrogenase (ubiquinone-8: 2 protons)
   Hydrogen [cytosol] + 2 H+ [cytosol] + Ubiquinone-8 [cytosol] -> 2 H+ [extracellular space] + Ubiquinol-8 [cytosol]
   Genes: ((g.3.peg.2257 or g.3.peg.2053) and (g.3.peg.2579)) or ((g.3.peg.142 or g.3.peg.2110) and (g.3.peg.3258))

11. NADH dehydrogenase (ubiquinone-8 )
   H+ + NADH + Ubiquinone-8 -> NAD+ + Ubiquinol-8  (cytosol)
   Genes: ((g.3.peg.1030 or g.3.peg.642)) or ((g.3.peg.1193))

12. NADH dehydrogenase (ubiquinone-8 & 3.5 protons), EC 1.6.5.3
   4.5 H+ [cytosol] + NADH [cytosol] + Ubiquinone-8 [cytosol] -> 3.5 H+ [extracellular space] + NAD+ [cytosol] + Ubiquinol-8 [cytosol]
   Genes: (g.3.peg.2052) and (g.3.peg.2754) and (g.3.peg.2472) and (g.3.peg.2859) and (g.3.peg.2872) and (g.3.peg.2592) and (g.3.peg.2278) and (g.3.peg.2587) and (g.3.peg.2563) and (g.3.peg.2146) and (g.3.peg.2464) and (g.3.peg.2059) and (g.3.peg.2236) and (g.3.peg.2265)

13. nitrite Reductase (NADH), EC 1.7.1.15, 1.7.1.4
   5 H+ + 3 NADH + Nitrite -> 2 H2O + 3 NAD+ + Ammonium  (cytosol)
   Genes: 1000565.3.peg.807 and 1000565.3.peg.808

14. Nitrite reductase (NADP), EC 1.7.1.4
   5 H+ + 3 NADPH + Nitrite -> 2 H2O + 3 NADP+ + Ammonium  (cytosol)
   Genes: 1000565.3.peg.807 and 1000565.3.peg.808

15. Pyrroloquinoline-quinone dehydrogenase
   methanol + Pyrroloquinoline-quinone -> formaldehyde + Reduced pyrroloquinoline-quinone  (cytosol)
   Genes: g.3.peg.2314 or g.3.peg.2767 or g.3.peg.1489

16. cytochrome oxidase bd (menaquinol-8: 2 protons)
   2 H+ [cytosol] + Menaquinol 8 [cytosol] + 0.5 O2 [cytosol] -> H2O [cytosol] + 2 H+ [extracellular space] + Menaquinone 8 [cytosol]
   Genes: 1000565.3.peg.1402 and 1000565.3.peg.1403 and 1000565.3.peg.1404

17. Hydrogenase (menaquinone8: 2 protons)
   Hydrogen [cytosol] + 2 H+ [cytosol] + Menaquinone 8 [cytosol] -> 2 H+ [extracellular space] + Menaquinol 8 [cytosol]
   Genes: (g.3.peg.2053 or g.3.peg.2257) and (g.3.peg.2579)

18. Dimethyl sulfoxide reductase (Menaquinol 8)
   Dimethyl sulfoxide + Menaquinol 8 -> Dimethyl sulfide + H2O + Menaquinone 8  (cytosol)
   Genes: (g.3.peg.276) and (g.3.peg.443) and (g.3.peg.911)

19. NADH dehydrogenase (menaquinone-8 & 0 protons)
   H+ + Menaquinone 8 + NADH -> Menaquinol 8 + NAD+  (cytosol)
   Genes: ((g.3.peg.642 or g.3.peg.1030)) or ((g.3.peg.1193))

20. Trimethylamine N-oxide reductase (menaquinol 8)
   H+ + Menaquinol 8 + Trimethylamine N-oxide -> H2O + Menaquinone 8 + trimethylamine  (cytosol)
   Genes: (g.3.peg.276) and (g.3.peg.443) and (g.3.peg.911)

21. biomass483
   0.0030965 10-Formyltetrahydrofolate + 0.0030965 2-Demethylmenaquinone 8 + 0.0030965 5-Methyltetrahydrofolate + 0.0030965 acyl carrier protein + 0.025011 Peptidoglycan polymer (n subunits) + 0.0030965 Adenosylcobalamin + 0.42793 L-alanine + 0.0030965 S-Adenosyl-L-methionine + 0.2467 L-argininium(1+) + 0.20083 L-asparagine + 0.20083 L-aspartate(1-) + 40.1102 ATP + 0.0030965 calcium(2+) + 0.0030965 Chloride + 0.010648 cardiolipin (tetraoctadecanoyl, n-C18:0) + 0.010648 cardiolipin (14-methyl-hexadecanoyl, anteiso-C17) + 0.010648 cardiolipin (15-methyl-hexadecanoyl, iso-C17) + 0.0030965 CoA + 0.0030965 Co2+ + 0.025011 core oligosaccharide lipid A + 0.084104 CTP + 0.0030965 Cu2+ + 0.076146 L-cysteine + 0.010581 dATP + 0.021454 dCTP + 0.021454 dGTP + DNA replication + 0.010581 dTTP + 0.0030965 FAD + 0.0030965 Fe2+ + 0.0030965 Fe3+ + 0.21909 L-glutamine + 0.21909 L-glutamate(1-) + 0.50987 Glycine + 0.0030965 Reduced glutathione + 0.13541 GTP + 35.5403 H2O + 0.079264 L-histidine + 0.2418 L-isoleucine + 0.0030965 potassium + 0.37539 L-leucine + 0.28544 L-lysinium(1+) + 0.1278 L-methionine + 0.0030965 magnesium + 0.0030965 Mn2+ + 0.0030965 Menaquinone 8 + 0.0030965 NAD+ + 0.0030965 NADP+ + 0.010648 phosphatidylethanolamine (dioctadecanoyl, n-C18:0) + 0.010648 Phosphatidylethanolamine (14-methyl-hexadecanoyl, anteiso-C17) + 0.010648 Phosphatidylethanolamine (15-methyl-hexadecanoyl, iso-C17) + 0.010648 Phosphatidylglycerol (dioctadecanoyl, n-C18:0) + 0.010648 Phosphatidylglycerol (14-methyl-hexadecanoyl, anteiso-C17) + 0.010648 Phosphatidylglycerol (15-methyl-hexadecanoyl, iso-C17) + 0.15452 L-phenylalanine + 0.0030965 Protoheme + 0.18435 L-proline + Protein biosynthesis + 0.0030965 Putrescine + 0.0030965 Pyridoxal 5-phosphate + 0.0030965 Ubiquinone-8 + 0.0030965 Riboflavin + RNA transcription + 0.17946 L-serine + 0.0030965 Siroheme + 0.0030965 sulfate + 0.0030965 Spermidine + 0.0030965 5,6,7,8-Tetrahydrofolate + 0.0030965 Thiamine diphosphate + 0.21107 L-threonine + 0.047202 L-tryptophan + 0.12068 L-tyrosine + 0.025011 Undecaprenyl diphosphate + 0.090832 UTP + 0.35223 L-valine + 0.0030965 Zinc -> 0.025011 Peptidoglycan polymer (n-1 subunits) + 40 ADP + 0.0030965 apoprotein + Produced biomass + 0.0030965 Cobinamide + 0.0030965 5,6-Dimethylbenzimidazole + 40 H+ + 39.9969 phosphate + 0.48459 Diphosphate  (cytosol)

22. Dimethyl sulfoxide reductase (Demethylmenaquinol 8)
   2-Demethylmenaquinol 8 + Dimethyl sulfoxide -> 2-Demethylmenaquinone 8 + Dimethyl sulfide + H2O  (cytosol)
   Genes: (g.3.peg.276) and (g.3.peg.443) and (g.3.peg.911)

23. Hydrogenase (Demethylmenaquinone-8: 2 protons), EC 1.18.99.1
   2-Demethylmenaquinone 8 + Hydrogen -> 2-Demethylmenaquinol 8  (cytosol)
   Genes: (g.3.peg.2257 or g.3.peg.2053) and (g.3.peg.2579)

24. Trimethylamine N-oxide reductase (demethylmenaquinol 8)
   2-Demethylmenaquinol 8 + H+ + Trimethylamine N-oxide -> 2-Demethylmenaquinone 8 + H2O + trimethylamine  (cytosol)
   Genes: (g.3.peg.276) and (g.3.peg.443) and (g.3.peg.911)

25. NADH dehydrogenase (demethylmenaquinone-8 & 0 protons)
   2-Demethylmenaquinone 8 + H+ + NADH -> 2-Demethylmenaquinol 8 + NAD+  (cytosol)
   Genes: ((g.3.peg.1030 or g.3.peg.642)) or ((g.3.peg.1193))